Pathway: Cationic antimicrobial peptide (CAMP) resistance - Shewanella baltica OS185
KEGG pathway sbm01503
Organism: Shewanella baltica OS185 (Prokaryotes > Bacteria > other Gammaproteobacteria > Shewanella)
Genes are placed on KEGG's reference pathway by orthology. The organism may not use every step.
Class: Human Diseases > Drug resistance: antimicrobial

Cationic antimicrobial peptides (CAMPs) play an important role in host defense against microbial infection and are key components of the innate immune response. These are found among all classes of life ranging from prokaryotes to humans. In addition to the natural peptides, thousands of synthetic variants have been produced. CAMPs weaken the integrity of the bacterial inner and outer membranes and subsequently kill bacterial cells. On the other hand, bacteria have developed a number of mechanisms against CAMPs. These resistance mechanisms include decreased affinity to CAMPs by substitution of anionic cell surface constituents with cationic molecules; biosynthesis and crosslinking of cell envelope components; external trapping mechanisms that bind or neutralize the CAMPs by direct secretion of proteins, or the release of CAMPs binding molecules from the host cell surface; membrane efflux pumps; and production of peptidases.

Interactions and regulation (reference wiring, genes placed by orthology):
* Key: -> activation, -| inhibition, => induced expression, =| repressed expression, --- binding, -+- dissociation, ..> indirect effect, -/- lost interaction, ... state change.
* C18G peptide -> Shew185_2495 [phoQ]/Shew185_4213 [phoQ]
* Shew185_2495 [phoQ]/Shew185_4213 [phoQ] -> Shew185_2494 [phoP]/Shew185_4212 [phoP]
* Shew185_1604 [sapA] --- Shew185_1603 [sapB]
* Shew185_0253 [cpxA] -> Shew185_0254 [cpxR]/Shew185_2301 [cpxR]
* Shew185_0254 [cpxR]/Shew185_2301 [cpxR] => Shew185_3770 [amiABC]; Shew185_0909 [ldtA_B_C_E]; Shew185_2675 [dsbA]/Shew185_4035 [dsbA]; Shew185_1319 [PPIA]/Shew185_3598 [PPIA]
* Shew185_1601 [sapD] --- Shew185_1603 [sapB]
* Shew185_1600 [sapF] --- Shew185_1602 [sapC]
* Shew185_0627 [acrA] group (Shew185_0627 [acrA], Shew185_2514 [acrA], Shew185_2588 [acrA], Shew185_2794 [acrA], Shew185_3169 [acrA], Shew185_4251 [acrA], Shew185_4288 [acrA]) --- Shew185_0628 [acrB] group (Shew185_0628 [acrB], Shew185_2515 [acrB], Shew185_2587 [acrB], Shew185_2795 [acrB], Shew185_3170 [acrB], Shew185_4250 [acrB], Shew185_4289 [acrB])
* the complex of Shew185_0627 [acrA] group + Shew185_0628 [acrB] group --- Shew185_0505 [tolC]/Shew185_0781 [tolC]
* Shew185_1457 [lpxA] -> KDO2-lipid A

Genes:
* Shew185_2495: integral membrane sensor signal transduction histidine kinase [K07637; EC 2.7.13.3]
* Shew185_4213: integral membrane sensor signal transduction histidine kinase [K07637; EC 2.7.13.3]
* Shew185_2494: two component transcriptional regulator, winged helix family [K07660]
* Shew185_4212: two component transcriptional regulator, winged helix family [K07660]
* Shew185_2254: protein of unknown function DUF1705 [K03760; EC 2.7.8.43]
* Shew185_1604: extracellular solute-binding protein family 5 [K19226]
* Shew185_1603: binding-protein-dependent transport systems inner membrane component [K19227]
* Shew185_1602: binding-protein-dependent transport systems inner membrane component [K19228]
* Shew185_1601: oligopeptide/dipeptide ABC transporter, ATPase subunit [K19229]
* Shew185_1600: ABC transporter related [K19230]
* Shew185_0253: integral membrane sensor signal transduction histidine kinase [K07640; EC 2.7.13.3]
* Shew185_0254: two component transcriptional regulator, winged helix family [K07662]
* Shew185_2301: two component transcriptional regulator, winged helix family [K07662]
* Shew185_3770: N-acetylmuramoyl-L-alanine amidase [K01448; EC 3.5.1.28]
* Shew185_0909: ErfK/YbiS/YcfS/YnhG family protein [K19236]
* Shew185_2675: DSBA oxidoreductase [K03673; EC 1.8.4.15]
* Shew185_4035: DSBA oxidoreductase [K03673; EC 1.8.4.15]
* Shew185_1319: peptidyl-prolyl cis-trans isomerase cyclophilin type [K03767; EC 5.2.1.8]
* Shew185_3598: peptidyl-prolyl cis-trans isomerase cyclophilin type [K03767; EC 5.2.1.8]
* Shew185_0627: efflux transporter, RND family, MFP subunit [K03585]
* Shew185_2514: efflux transporter, RND family, MFP subunit [K03585]
* Shew185_2588: efflux transporter, RND family, MFP subunit [K03585]
* Shew185_2794: efflux transporter, RND family, MFP subunit [K03585]
* Shew185_3169: efflux transporter, RND family, MFP subunit [K03585]
* Shew185_4251: efflux transporter, RND family, MFP subunit [K03585]
* Shew185_4288: efflux transporter, RND family, MFP subunit [K03585]
* Shew185_0628: acriflavin resistance protein [K18138]
* Shew185_2515: acriflavin resistance protein [K18138]
* Shew185_2587: acriflavin resistance protein [K18138]
* Shew185_2795: acriflavin resistance protein [K18138]
* Shew185_3170: acriflavin resistance protein [K18138]
* Shew185_4250: transporter, hydrophobe/amphiphile efflux-1 (HAE1) family [K18138]
* Shew185_4289: acriflavin resistance protein [K18138]
* Shew185_0505: outer membrane efflux protein [K12340]
* Shew185_0781: type I secretion outer membrane protein, TolC family [K12340]
* Shew185_1457: acyl-(acyl-carrier-protein)--UDP-N-acetylglucosamine O-acyltransferase [K00677; EC 2.3.1.129]
* Shew185_2712: protein of unknown function DUF470 [K14205; EC 2.3.2.3]
